Gut microbiome atlas model msp_0427, a genome-scale metabolic model of [Eubacterium] sp. CAG:786 (metagenomic species pangenome msp_0427): subsystems with one or two reactions
The model file names no subsystems; reactions are grouped by the subsystem or pathway that their identifiers have in BiGG, VMH, KEGG or MetaCyc, so a group may be only a fragment of its pathway.

(aminomethyl)phosphonate degradation
- H2O + PPi → 2 Phosphate + 2 H+ in the cytosol. Pyrophosphate phosphohydrolase (EC 3.6.1.1), no gene assigned.

superoxide radicals degradation
- 2 O2- → O2 + H2O2 in the cytosol. Superoxide:superoxide oxidoreductase (EC 1.15.1.1), no gene assigned.

glucose and glucose-1-phosphate degradation
- H2O + Glucose-1-phosphate → Phosphate + D-Glucose + H+ in the cytosol. D-Glucose-1-phosphate phosphohydrolase (EC 3.1.3.10), no gene assigned.

Synthesis and degradation of ketone bodies
- HMG-CoA ⇌ Acetyl-CoA + Acetoacetate in the cytosol. (S)-3-Hydroxy-3-methylglutaryl-CoA acetoacetate-lyase (EC 4.1.3.4), no gene assigned.
- Succinyl-CoA + Acetoacetate ⇌ Succinate + Acetoacetyl-CoA in the cytosol. Succinyl-CoA:3-oxo-acid CoA-transferase (EC 2.8.3.5), no gene assigned.

superpathway of chorismate metabolism
- H2O + GTP → Formate + H+ + 7,8-Dihydroneopterin 3'-triphosphate in the cytosol. GTP 7,8-8,9-dihydrolase (EC 3.5.4.16), no gene assigned.

S-methyl-5-thio-alpha-D-ribose 1-phosphate degradation II
- MTTL + O-Acetyl-L-homoserine → Acetate + L-Methionine + H+ in the cytosol. O-Acetyl-L-homoserine acetate-lyase (adding methanethiol) (EC 2.5.1.49, 4.2.99.10), no gene assigned.

beta-alanine biosynthesis II
- ATP + CoA + H+ + Propionate → PPi + AMP + Propionyl-CoA in the cytosol. Propanoate:CoA ligase (AMP-forming) (EC 6.2.1.17, 6.2.1.1), no gene assigned.

Carbon fixation in photosynthetic organisms
- D-fructose-6-phosphate + Glyceraldehyde3-phosphate ⇌ D-Xylulose5-phosphate + D-Erythrose4-phosphate in the cytosol. D-Fructose 6-phosphate:D-glyceraldehyde-3-phosphate glycolaldehyde (EC 2.2.1.1), no gene assigned.
- Sedoheptulose 1,7-bisphosphate ⇌ Glycerone-phosphate + D-Erythrose4-phosphate in the cytosol. Sedoheptulose 1,7-bisphosphate D-glyceraldehyde-3-phosphate-lyase (EC 4.1.2.13), no gene assigned.

D-arabinose degradation II
- D-Arabinose ⇌ D-Ribulose in the cytosol. D-Arabinose ketol-isomerase (EC 5.3.1.3), no gene assigned.

Polycyclic aromatic hydrocarbon degradation
- H+ + 4,5-Dihydroxyphthalate → CO2 + Protocatechuate in the cytosol. 4,5-Dihydroxyphthalate carboxy-lyase (EC 4.1.1.55), no gene assigned.
- H+ + 4-Hydroxyphthalate → CO2 + 3-Hydroxybenzoate in the cytosol. 4-Hydroxyphthalate carboxy-lyase (EC 4.1.1.55), no gene assigned.

sedoheptulose bisphosphate bypass
- ATP + Sedoheptulose7-phosphate → ADP + Sedoheptulose 1,7-bisphosphate in the cytosol. ATP:Sedoheptulose 7-phosphate 1-phosphotransferase (EC 2.7.1.11), no gene assigned.

Steroid hormone biosynthesis
- NADPH + H+ + Progesterone → NADP + 5alpha-Pregnane-3,20-dione in the cytosol. 5alpha-pregnane-3,20-dione:NADP+ 5-oxidoreductase (EC 1.3.1.30), no gene assigned.
- NADPH + H+ + DOC ⇌ NADP + Allopregnane-21-ol-3,20-dione in the cytosol. 5alpha-Dihydrodeoxycorticosterone:NADP+ 5-oxidoreductase (EC 1.3.1.30), no gene assigned.

L-lysine biosynthesis I
- Pyruvate + L-Aspartate4-semialdehyde → 2 H2O + H+ + Dihydrodipicolinate in the cytosol. L-Aspartate-4-semialdehyde hydro-lyase (adding pyruvate and (EC 4.2.1.52), no gene assigned.

Polyketide sugar unit biosynthesis
- 2-Oxoglutarate + dTDP-4-amino-4,6-dideoxy-D-glucose → L-Glutamate + dTDP-4-oxo-6-deoxy-D-glucose in the cytosol. dTDP-4-amino-4,6-dideoxy-D-glucose:2-oxoglutarate aminotransferase (EC 2.6.1.33), no gene assigned.

methylglyoxal degradation VI
- NADH + H+ + D-Lactaldehyde → NAD + (R)-1,2-Propanediol in the cytosol. (R)-Propane-1,2-diol:NAD+ oxidoreductase (EC 1.1.1.77), no gene assigned.

Lipopolysaccharide biosynthesis
- H2O + Phosphoenolpyruvate + D-Arabinose5-phosphate → Phosphate + H+ + 3-Deoxy-D-manno-octulosonate8-phosphate in the cytosol. 2-Dehydro-3-deoxy-D-octonate-8-phosphate (EC 2.5.1.55, 4.1.2.16), no gene assigned.
- CTP + KDO → PPi + CMP-KDO in the cytosol. CTP:3-deoxy-D-manno-octulosonate cytidylyltransferase (EC 2.7.7.38), no gene assigned.

Benzoate degradation
- H+ + 4-Carboxymuconolactone ⇌ CO2 + 3-oxoadipate-enol-lactone in the cytosol. 4-Carboxymuconolactone carboxy-lyase (EC 4.1.1.44), no gene assigned.

superpathway of seleno-compound metabolism
- O-Acetyl-L-serine + Selenide ⇌ Acetate + H+ + Selenocysteine in the cytosol. O3-Acetyl-L-serine acetate-lyase (adding hydrogen sulfide) (EC 2.5.1.47), no gene assigned.

Caprolactam degradation
- H2O + 2-Oxepanone → H+ + 6-Hydroxyhexanoate in the cytosol. epsilon-Caprolactone lactonohydrolase (EC 3.1.1.17), no gene assigned.
- NADPH + H+ + 6-Oxohexanoate → NADP + 6-Hydroxyhexanoate in the cytosol. 6-Hydroxyhexanoate:NADP+ oxidoreductase (EC 1.1.1.2), no gene assigned.

D-Arginine and D-ornithine metabolism
- H2O + NADP + 2,4-Diaminopentanoate ⇌ NADPH + NH3 + H+ + 2-Amino-4-oxopentanoate in the cytosol. D-threo-2,4-diaminopentanoate:NADP+ oxidoreductase(phosphorylating) (EC 1.2.1.12, 1.4.1.12), no gene assigned.

Steroid biosynthesis
- S-Adenosyl-L-methionine + Zymosterol → S-Adenosyl-homocysteine + H+ + Fecosterol in the cytosol. S-Adenosyl-L-methionine:zymosterol C-methyltransferase (EC 2.1.1.41), no gene assigned.
- S-Adenosyl-L-methionine + Cycloartenol → S-Adenosyl-homocysteine + H+ + 24-Methylenecycloartanol in the cytosol. rxn07312 (EC 2.1.1.41), no gene assigned.

enterobacterial common antigen biosynthesis
- 2-Oxoglutarate + dTDP-4-amino-4,6-dideoxy-D-galactose → L-Glutamate + dTDP-4-oxo-6-deoxy-D-glucose in the cytosol. dTDP-4-amino-4,6-dideoxy-D-galactose:2-oxoglutarate aminotransferase (EC 2.6.1.59, 2.6.1.33), no gene assigned.

lactose degradation II
- H2O + 3-Ketolactose → beta-D-Glucose + 3-Keto-beta-D-galactose in the cytosol. 3-Ketolactose galactohydrolase (EC 3.2.1.23), no gene assigned.

Tyrosine metabolism
- NADH + H+ + 3,4-Dihydroxymandelaldehyde → NAD + 3,4-Dihydroxyphenylethyleneglycol in the cytosol. 3,4-Dihydroxyphenylethyleneglycol:NAD+ oxidoreductase (EC 1.1.1.1), no gene assigned.

Phenylpropanoid biosynthesis
- H2O + beta-D-Glucosyl-2-coumarinate → D-Glucose + 2-Coumarinate in the cytosol. beta-D-Glucosyl-2-coumarinate glucohydrolase (EC 3.2.1.21), no gene assigned.
- S-Adenosyl-L-methionine + 5-Hydroxyferuloyl-CoA ⇌ S-Adenosyl-homocysteine + H+ + Sinapoyl-CoA in the cytosol. S-adenosyl-L-methionine:caffeoyl-CoA 3-O-methyltransferase (EC 2.1.1.104), no gene assigned.

Chlorocyclohexane and chlorobenzene degradation
- H2O + Chloroacetic acid ⇌ H+ + Cl- + Glycolate in the cytosol. Chloroacetic acid halidohydrolase (EC 3.8.1.2, 3.8.1.3), no gene assigned.

Styrene degradation
- H2O + Acrylamide → NH3 + Acrylate in the cytosol. AMID5 (EC 3.5.1.4), no gene assigned.
- NH3 + PACT → 2 H2O + H+ + Benzyl cyanide in the cytosol. phenylacetonitrile aminohydrolase (EC 3.5.5.1), no gene assigned.

Butirosin and neomycin biosynthesis
- NADH + FMN + H+ → NAD + FMNH2 in the cytosol. FMNH2:NAD+ oxidoreductase (EC 1.5.1.29), no gene assigned.
- NADPH + FMN + H+ → NADP + FMNH2 in the cytosol. FMNH2:NADP+ oxidoreductase (EC 1.5.1.29), no gene assigned.

Isoflavonoid biosynthesis
- NADPH + H+ + 2'-Hydroformononetin ⇌ NADP + Vestitone in the cytosol. vestitone:NADP+ oxidoreductase (EC 1.3.1.45), no gene assigned.

Biosynthesis of ansamycins
- ribose-5-phosphate + Aminofructose 6-phosphate → Sedoheptulose7-phosphate + Iminoerythrose 4-phosphate in the cytosol. sedoheptulose-7-phosphate:D-glyceraldehyde-3-phosphate (EC 2.2.1.1), no gene assigned.

Biosynthesis of siderophore group nonribosomal peptides
- Isochorismate → Pyruvate + SALC in the cytosol. rxn04454 (EC 4.1.99.-), no gene assigned.

Naphthalene degradation
- NADH + H+ + 1-Naphthaldehyde → NAD + 1-Naphthalenemethanol in the cytosol. alcohol:NAD+ oxidoreductase (EC 1.1.1.1), no gene assigned.
- NADH + H+ + 2-Naphthaldehyde → NAD + (2-Naphthyl)methanol in the cytosol. alcohol:NAD+ oxidoreductase (EC 1.1.1.1), no gene assigned.

adenosylcobalamin biosynthesis II (aerobic)
- S-Adenosyl-homocysteine + H+ + Precorrin 2 → S-Adenosyl-L-methionine + Precorrin 1 in the cytosol. S-adenosyl-L-methionine:precorrin-1 C-methyltransferase (EC 2.1.1.107), no gene assigned.
- S-Adenosyl-homocysteine + H+ + Precorrin 1 → S-Adenosyl-L-methionine + UroporphyrinogenIII in the cytosol. S-adenosyl-L-methionine:uroporphyrinogen-III C-methyltransferase (EC 2.1.1.107), no gene assigned.

long-chain fatty acid activation
- ATP + CoA + H+ + Myristic acid → PPi + AMP + Myristoyl-CoA in the cytosol. fatty-acid--CoA ligase (tetradecanoate) (EC 6.2.1.3), no gene assigned.

Fatty Acid Degradation
- NADH + H+ + RCHO → NAD + 1-Alcohol in the cytosol. primary_alcohol:NAD+ oxidoreductase (EC 1.1.1.1, 1.1.1.71), no gene assigned.

N-Glycan biosynthesis
- GDP-mannose + Dolichyl phosphate ⇌ GDP + Dolichyl phosphate D-mannose in the cytosol. GDPmannose:dolichyl-phosphate O-beta-D-mannosyltransferase (EC 2.4.1.83), no gene assigned.

Ether lipid metabolism
- NADPH + H+ + O-Alkylglycerone phosphate → NADP + 1-Alkyl-sn-glycero-3-phosphate in the cytosol. rxn06663 (EC 1.1.1.101), no gene assigned.
- Acyl-CoA + 1-Alkyl-sn-glycero-3-phosphate → CoA + 2-Acyl-1-alkyl-sn-glycero-3-phosphate in the cytosol. Acetyl-CoA:1-alkyl-sn-glycero-3-phosphate 2-O-acetyltransferase (EC 2.3.1.51), no gene assigned.

Glycosphingolipid biosynthesis - ganglio series
- H2O + GM2 → N-Acetyl-D-chondrosamine + GM3 in the cytosol. N-Acetyl-D-galactosaminyl-(N-acetylneuraminyl)-D-galactosyl-D- (EC 3.2.1.52), no gene assigned.

Penicillin and cephalosporin biosynthesis
- H2O + Penam → H+ + Penicilloic acid in the cytosol. Penicillin hydrolase (EC 3.5.2.6), no gene assigned.

UREA CYCLE
- 2 ATP + NH3 + H2CO3 → 2 ADP + Phosphate + H+ + Carbamoylphosphate in the cytosol. rxn07456 (EC 6.3.5.5), no gene assigned.

vancomycin resistance I
- H2O + Ala-Ala ⇌ 2 D-Alanine in the cytosol. D-Ala-D-Ala dipeptidase (EC 3.4.13.22, 3.4.17.14), no gene assigned.

Ascorbate and aldarate metabolism
- H2O + L-Galactose 1-phosphate → Phosphate + H+ + L-Galactose in the cytosol. rxn07489 (EC 3.1.3.-), no gene assigned.

Biosynthesis of unsaturated fatty acids
- NADPH + H+ + 3-Oxostearoyl-CoA → NADP + 3-Hydroxystearoyl-CoA in the cytosol. rxn07573 (EC 1.1.1.-), no gene assigned.

superpathway of fatty acid biosynthesis II (plant)
- NADH + H+ + (2E)-Hexadecenoyl-[acp] → NAD + Palmitoyl-ACP in the cytosol. enoyl-[acyl-carrier-protein] reductase (NADH) (n-C16:0) (EC 1.3.1.9), no gene assigned.

palmitate biosynthesis I (animals and fungi)
- NADPH + H+ + (2E)-Hexadecenoyl-[acp] → NADP + Palmitoyl-ACP in the cytosol. enoyl-[acyl-carrier-protein] reductase (NADPH) (n-C16:0) (EC 1.3.1.10), no gene assigned.

superpathway of branched chain amino acid biosynthesis
- NADPH + H+ + 2-Aceto-2-hydroxybutanoate → NADP + 2,3-Dihydroxy-3-methylvalerate in the cytosol. ketol-acid reductoisomerase (2-Acetolactate) (EC 1.1.1.86), no gene assigned.

superpathway of phospholipid biosynthesis I (bacteria)
- Glycerol-3-phosphate + strcoa → CoA + 1-octadecanoyl-sn-glycerol 3-phosphate in the cytosol. stearoyl-glycerol-3-phosphate O-acyltransferase (EC 2.3.1.15), no gene assigned.

fructoselysine and psicoselysine degradation
- ATP + fructoselysine → ADP + Fructoselysine 6-phosphate in the cytosol. rxn11510 (EC 2.7.1.-), no gene assigned.

Flavone and flavonol biosynthesis
- H2O + Luteolin 7-O-[beta-D-glucuronosyl-(1->2)-beta-D-glucuronide]-4'-O-beta-D- glucuronide → Glucuronate + Luteolin 7-O-beta-D-diglucuronide in the cytosol. beta-D-glucuronoside glucuronosohydrolase (EC 3.2.1.31), no gene assigned.

Drug metabolism - cytochrome P450
- GSH + Aldophosphamide ⇌ H2O + 4-Glutathionyl cyclophosphamide in the cytosol. aldophosphamide:glutathione R-transferase (EC 2.5.1.18), no gene assigned.

Retinol metabolism
- NADPH + H+ + Retinal → NADP + Retinol in the cytosol. retinol: NADP+ oxidoreductase (EC 1.1.1.-, 1.1.1.300), no gene assigned.

Fluorobenzoate degradation
- GSH + R-CN ⇌ H+ + HCN + R-S-Glutathione in the cytosol. Glutathione S-transferase (EC 2.5.1.18), no gene assigned.

Lipoic acid metabolism
- 2 S-Adenosyl-L-methionine + 2 S + Protein N6-(octanoyl)lysine → 2 L-Methionine + 2 5'-Deoxyadenosine + Protein N6-(lipoyl)lysine in the cytosol. protein N6-(octanoyl)lysine:sulfur sulfurtransferase (EC 2.8.1.8), no gene assigned.

sulfide oxidation III (persulfide dioxygenase)
- H2O + O2 + S-Sulfanylglutathione → GSH + Sulfite in the cytosol. S-sulfanylglutathione:oxygen oxidoreductase (EC 1.13.11.18), no gene assigned.

Limonene and pinene degradation
- H2O + (4S,7R)-4-Isopropenyl-7-methyl-2-oxo-oxepanone → (3S)-6-Hydroxy-3-isopropenyl-heptanoate in the cytosol. 4-isopropenyl-7-methyloxepan-2-one lactonohydrolase (EC 3.1.1.83), no gene assigned.

ATP biosynthesis
- ADP [cytosol] + Phosphate [cytosol] + 4 H+ [extracellularC] → H2O [cytosol] + ATP [cytosol] + 3 H+ [cytosol]. ATP synthase (four protons for one ATP) (periplasm) (EC 3.6.3.14, 7.1.2.2), no gene assigned.

L-leucine degradation I
- ADP + Phosphate + Isovaleryl-CoA → ATP + CoA + Isovaleric acid in the cytosol. 4-Methyl-2-oxopentanoate:NAD+ oxidoreductase (EC 1.2.1.25), no gene assigned.